MetaCyc:alpha-linolenate metabolites biosynthesis in an organism or community that the file does not name
Subsystem of Model Exported from COBRA Toolbox (emilpaulitz/PCM), a genome-scale metabolic model of an organism or community that the file does not name. It holds 3 reactions and 3 genes.

- O2, oxygen [chloroplast] + [FA0101] FA 18:3(9Z,12Z,15Z) [chloroplastMembrane] + 0.381259 prot_G00277 [chloroplast] -> [FA0200] FA 18:3;O2 [(9Z,11E,15Z)-(13S)-Hydroperoxyoctadeca-9,11,15-trienoate] [chloroplastMembrane]. 13-lipoperoxidase (EC 1.13.11.12), encoded by ATKyr_1_1G60260.
- O2, oxygen [chloroplast] + [FA0101] FA 18:3(9Z,12Z,15Z) [chloroplastMembrane] + 0.382361 prot_G00012 [chloroplast] -> [FA0200] FA 18:3;O2 [(9Z,11E,15Z)-(13S)-Hydroperoxyoctadeca-9,11,15-trienoate] [chloroplastMembrane]. 13-lipoperoxidase (EC 1.13.11.12), encoded by ATKyr_1_1G64950.
- O2, oxygen [chloroplast] + [FA0101] FA 18:3(9Z,12Z,15Z) [chloroplastMembrane] + 0.372209 prot_G00905 [chloroplast] -> [FA0200] FA 18:3;O2 [(9Z,11E,15Z)-(13S)-Hydroperoxyoctadeca-9,11,15-trienoate] [chloroplastMembrane]. 13-lipoperoxidase (EC 1.13.11.12), encoded by ATKyr_1_3G41030.